Achromobacter xylosoxidans GCA_044069285.1 (cristalzucsd/Achromobacter_xylosoxidans): Nitrogen metabolism
Organism: Achromobacter xylosoxidans
17 reactions and 18 genes.
The model file names no subsystems; reactions are grouped by the subsystem or pathway that their identifiers have in BiGG, VMH, KEGG or MetaCyc, so a group may be only a fragment of its pathway.

1. Phenethylamine oxidase, EC 1.4.3.4, 1.4.3.22, 1.4.3.21, 1.4.3.6
   Phenethylamine + H2O + O2 → Ammonium + Phenylacetaldehyde + Hydrogen peroxide  (periplasm)
   Rhea 25268, 25267; KEGG R02613; MetaNetX MNXR102461

2. Nitrate reductase (Ubiquinol-8)
   H2O [periplasm] + Nitrite [periplasm] + Ubiquinone-8 [cytoplasm] ⇌ Ubiquinol-8 [cytoplasm] + Nitrate [periplasm]
   Rhea 29126, 29125; MetaNetX MNXR101987

3. Formamidase, EC 3.5.1.49
   H2O + Formamide → Ammonium + Formate  (cytoplasm)
   Genes: G_MFH7110811__46__1 [MFH7110811.1]

4. Carbamate kinase, EC 2.7.2.2
   Ammonium + ATP + CO2 ⇌ 2 H+ + ADP + Carbamoyl phosphate  (cytoplasm)
   Genes: G_MFH7107438__46__1 [MFH7107438.1]
   Rhea 10154, 10152; KEGG R00150; MetaNetX MNXR96482

5. Cyanate aminohydrolase, EC 4.2.1.104
   3 H+ + Cyanate + Bicarbonate → Ammonium + 2 CO2  (cytoplasm)
   Genes: G_MFH7108941__46__1 [MFH7108941.1]
   Rhea 11123, 11122; KEGG R10079; MetaNetX MNXR138188

6. Oxamate transcarbamoylase, EC 2.1.3.5
   Phosphate + Oxalureate → Oxamate + Carbamoyl phosphate  (cytoplasm)
   Genes: G_MFH7108573__46__1 [MFH7108573.1]
   Rhea 22986, 22985; KEGG R02937; MetaNetX MNXR102236

7. Nitric oxide dioxygenase, EC 1.14.12.17
   2 O2 + 2 Nitric oxide + Nicotinamide adenine dinucleotide - reduced → H+ + Nicotinamide adenine dinucleotide + 2 Nitrate  (cytoplasm)
   Genes: G_MFH7106511__46__1 [MFH7106511.1]
   Rhea 19472, 19469; KEGG R05724; MetaNetX MNXR101996

8. Nitrate reductase (NADH), EC 1.7.1.2
   H+ + Nicotinamide adenine dinucleotide - reduced + Nitrate ⇌ Nicotinamide adenine dinucleotide + H2O + Nitrite  (cytoplasm)
   Genes: G_MFH7111158__46__1 [MFH7111158.1] and G_MFH7111158__46__1 [MFH7111158.1]
   Rhea 17913.0; KEGG R00794; MetaNetX MNXR101964

9. Nitrate reductase (NADH), EC 1.7.1.4
   5 H+ + 3 Nicotinamide adenine dinucleotide phosphate - reduced + Nitrite ⇌ Ammonium + 3 Nicotinamide adenine dinucleotide phosphate + 2 H2O  (cytoplasm)
   Genes: G_MFH7111156__46__1 [MFH7111156.1] and G_MFH7111157__46__1 [MFH7111157.1]

10. Nitric oxide dioxygenase, EC 1.14.12.17
   2 O2 + 2 Nitric oxide + Nicotinamide adenine dinucleotide phosphate - reduced → H+ + Nicotinamide adenine dinucleotide phosphate + 2 Nitrate  (cytoplasm)
   Genes: G_MFH7106511__46__1 [MFH7106511.1]
   Rhea 19465, 19467; KEGG R05725; MetaNetX MNXR101997

11. Urea carboxylase, EC 6.3.4.6
   Urea + ATP + Bicarbonate ⇌ H+ + ADP + Phosphate + Allophanate  (cytoplasm)
   Genes: G_MFH7111013__46__1 [MFH7111013.1]

12. Allophanate hydrolase, EC 3.5.1.54
   3 H+ + H2O + Allophanate ⇌ 2 Ammonium + 2 CO2  (cytoplasm)
   Genes: ((G_MFH7111316__46__1 [MFH7111316.1] or G_MFH7110041__46__1 [MFH7110041.1]) and (G_MFH7110042__46__1 [MFH7110042.1] or G_MFH7111317__46__1 [MFH7111317.1])) or G_MFH7111014__46__1 [MFH7111014.1]

13. Allantoinase, EC 3.5.2.5
   H2O + Allantoin → H+ + Allantoate  (cytoplasm)
   Genes: G_MFH7108100__46__1 [MFH7108100.1]
   Rhea 30822, 30821; MetaNetX MNXR95769

14. Allantoate amidinohydrolase
   2 H+ + H2O + Allantoate → Ammonium + S-ureidoglycine + CO2  (cytoplasm)
   Genes: G_MFH7106358__46__1 [MFH7106358.1]

15. Ureidoglycine aminohydrolase
   H2O + S-ureidoglycine → Ammonium + (-)-Ureidoglycolate  (cytoplasm)

16. Ureidoglycolate hydrolase, EC 3.5.3.19, 3.5.1.116
   2 H+ + H2O + (-)-Ureidoglycolate → Glyoxylate + 2 Ammonium + CO2  (cytoplasm)
   Rhea 19811, 19810; KEGG R00469; MetaNetX MNXR105091

17. NADH:flavorubredoxin oxidoreductase, EC 1.7.1.14
   H+ + 2 Nitric oxide + Nicotinamide adenine dinucleotide - reduced → Nicotinamide adenine dinucleotide + Nitrous oxide + H2O  (cytoplasm)
   Genes: G_MFH7107262__46__1 [MFH7107262.1] and G_MFH7111945__46__1 [MFH7111945.1]
   Rhea 29610, 29609; KEGG R02492; MetaNetX MNXR101954

Genes: G_MFH7110811__46__1, G_MFH7107438__46__1, G_MFH7106358__46__1, G_MFH7108941__46__1, G_MFH7111156__46__1, G_MFH7111157__46__1, G_MFH7108573__46__1, G_MFH7106511__46__1, G_MFH7111316__46__1, G_MFH7110041__46__1, G_MFH7110042__46__1, G_MFH7111317__46__1, G_MFH7111014__46__1, G_MFH7111013__46__1, G_MFH7108100__46__1, G_MFH7111158__46__1, G_MFH7107262__46__1, G_MFH7111945__46__1